A KEGG organism pathway
Organism: Halomonas sp. H5 (Prokaryotes > Bacteria > other Gammaproteobacteria > Halomonas)
The steps and any description are KEGG's general ones. This genome's genes are matched to them by orthology.
Only part of this genome's gene assignments is listed here.

Reactions
  Toluate => cis-1,2-Dihydroxy-4-methylcyclohexa-3,5-diene-1-carboxylate. Toluate + Oxygen + NADH + H+ <=> cis-1,2-Dihydroxy-4-methylcyclohexa-3,5-diene-1-carboxylate + NAD+ (R05290, EC 1.14.12.-). Catalysed by benzoate/toluate 1,2-dioxygenase subunit beta: benB (ACQ1W9_02485).
  o-Toluate => 1,2-Dihydroxy-6-methylcyclohexa-3,5-dienecarboxylate. o-Toluate + Oxygen + NADH + H+ <=> 1,2-Dihydroxy-6-methylcyclohexa-3,5-dienecarboxylate + NAD+ (R05428, EC 1.14.12.-). Catalysed by benzoate/toluate 1,2-dioxygenase subunit beta: benB.
  m-Methylbenzoate => 1,6-Dihydroxy-5-methylcyclohexa-2,4-dienecarboxylate. m-Methylbenzoate + NADH + Oxygen + H+ <=> 1,6-Dihydroxy-5-methylcyclohexa-2,4-dienecarboxylate + NAD+ (R05665, EC 1.14.12.-). Catalysed by benzoate/toluate 1,2-dioxygenase subunit beta: benB.
  Toluate => cis-1,2-Dihydroxy-4-methylcyclohexa-3,5-diene-1-carboxylate. Toluate + Oxygen + NADPH + H+ <=> cis-1,2-Dihydroxy-4-methylcyclohexa-3,5-diene-1-carboxylate + NADP+ (R05291, EC 1.14.12.-). Catalysed by benzoate/toluate 1,2-dioxygenase subunit beta: benB.

The pathway described above: Xylene degradation - Halomonas sp. H5
KEGG pathway hphz00622
Class: Metabolism > Xenobiotics biodegradation and metabolism
